Dorea longicatena DSM 13814 (cgj-tang/MAMBO_MCMC_run): Cell Envelope Biosynthesis
Organism: Dorea longicatena DSM 13814
41 reactions and 23 genes.
The model file names no subsystems; reactions are grouped by the subsystem or pathway that their identifiers have in BiGG, VMH, KEGG or MetaCyc, so a group may be only a fragment of its pathway.

1. 3-oxoacyl-[acyl-carrier-protein] reductase (n-C4:0), EC 1.1.1.100
   Acetoacetyl-ACP + H+ + NADPH <-> (3R)-3-Hydroxyacyl-[acyl-carrier protein] + NADP+  (cytosol)
   Genes: 0000000.0.peg.2016 or 0000000.0.peg.2058 or 0000000.0.peg.2529 or 0000000.0.peg.337

2. 3-hydroxyacyl-[acyl-carrier-protein] dehydratase (n-C4:0), EC 4.2.1.59
   (3R)-3-Hydroxyacyl-[acyl-carrier protein] -> But-2-enoyl-[acyl-carrier protein] + H2O  (cytosol)
   Genes: 0000000.0.peg.2019

3. 3-oxoacyl-[acyl-carrier-protein] synthase (n-C10:0), EC 2.3.1.41
   H+ + Malonyl-[acyl-carrier protein] + Octanoyl-ACP (n-C8:0ACP) -> 3-Oxodecanoyl-[acyl-carrier protein] + acyl carrier protein + CO2  (cytosol)
   Genes: 0000000.0.peg.2012 and 0000000.0.peg.2017

4. 3-oxoacyl-[acyl-carrier-protein] reductase (n-C10:0), EC 1.1.1.100
   3-Oxodecanoyl-[acyl-carrier protein] + H+ + NADPH <-> (R)-3-Hydroxydecanoyl-[acyl-carrier protein] + NADP+  (cytosol)
   Genes: 0000000.0.peg.2016 or 0000000.0.peg.2058 or 0000000.0.peg.2529 or 0000000.0.peg.337

5. 3-hydroxyacyl-[acyl-carrier-protein] dehydratase (n-C10:0), EC 4.2.1.59
   (R)-3-Hydroxydecanoyl-[acyl-carrier protein] -> H2O + trans-Dec-2-enoyl-[acyl-carrier protein]  (cytosol)
   Genes: 0000000.0.peg.2019

6. acyl-[acyl-carrier-protein] synthetase  (n-C12:0), EC 6.2.1.20
   acyl carrier protein + ATP + laurate -> AMP + Dodecanoyl-ACP (n-C12:0ACP) + Diphosphate  (cytosol)

7. 3-oxoacyl-[acyl-carrier-protein] synthase (n-C14:0), EC 2.3.1.41
   Dodecanoyl-ACP (n-C12:0ACP) + H+ + Malonyl-[acyl-carrier protein] -> 3-Oxotetradecanoyl-[acyl-carrier protein] + acyl carrier protein + CO2  (cytosol)
   Genes: 0000000.0.peg.2012 and 0000000.0.peg.2017

8. 3-oxoacyl-[acyl-carrier-protein] reductase (n-C14:0), EC 1.1.1.100
   3-Oxotetradecanoyl-[acyl-carrier protein] + H+ + NADPH <-> (R)-3-Hydroxytetradecanoyl-[acyl-carrier protein] + NADP+  (cytosol)
   Genes: 0000000.0.peg.2016 or 0000000.0.peg.2058 or 0000000.0.peg.2529 or 0000000.0.peg.337

9. 3-hydroxyacyl-[acyl-carrier-protein] dehydratase (n-C14:0), EC 4.2.1.59
   (R)-3-Hydroxytetradecanoyl-[acyl-carrier protein] -> H2O + trans-Tetradec-2-enoyl-[acyl-carrier protein]  (cytosol)
   Genes: 0000000.0.peg.2019

10. 3-oxoacyl-[acyl-carrier-protein] synthase (n-C12:0), EC 2.3.1.41
   Decanoyl-ACP (n-C10:0ACP) + H+ + Malonyl-[acyl-carrier protein] -> 3-Oxododecanoyl-[acyl-carrier protein] + acyl carrier protein + CO2  (cytosol)
   Genes: 0000000.0.peg.2012 and 0000000.0.peg.2017

11. 3-oxoacyl-[acyl-carrier-protein] reductase (n-C12:0), EC 1.1.1.100
   3-Oxododecanoyl-[acyl-carrier protein] + H+ + NADPH <-> (R)-3-Hydroxydodecanoyl-[acyl-carrier protein] + NADP+  (cytosol)
   Genes: 0000000.0.peg.2016 or 0000000.0.peg.2058 or 0000000.0.peg.2529 or 0000000.0.peg.337

12. 3-hydroxyacyl-[acyl-carrier-protein] dehydratase (n-C12:0), EC 4.2.1.59
   (R)-3-Hydroxydodecanoyl-[acyl-carrier protein] -> H2O + trans-Dodec-2-enoyl-[acyl-carrier protein]  (cytosol)
   Genes: 0000000.0.peg.2019

13. 3-oxoacyl-[acyl-carrier-protein] synthase (n-C16:0), EC 2.3.1.41
   H+ + Malonyl-[acyl-carrier protein] + Myristoyl-ACP (n-C14:0ACP) -> 3-Oxohexadecanoyl-[acyl-carrier protein] + acyl carrier protein + CO2  (cytosol)
   Genes: 0000000.0.peg.2012 and 0000000.0.peg.2017

14. 3-oxoacyl-[acyl-carrier-protein] reductase (n-C16:0), EC 1.1.1.100
   3-Oxohexadecanoyl-[acyl-carrier protein] + H+ + NADPH <-> R-3-hydroxypalmitoyl-[acyl-carrier protein] + NADP+  (cytosol)
   Genes: 0000000.0.peg.2016 or 0000000.0.peg.2058 or 0000000.0.peg.2529 or 0000000.0.peg.337

15. 3-hydroxyacyl-[acyl-carrier-protein] dehydratase (n-C16:0), EC 4.2.1.59
   R-3-hydroxypalmitoyl-[acyl-carrier protein] -> H2O + trans-Hexadec-2-enoyl-[acyl-carrier protein]  (cytosol)
   Genes: 0000000.0.peg.2019

16. 3-oxoacyl-[acyl-carrier-protein] synthase (n-C18:0), EC 2.3.1.41
   H+ + Malonyl-[acyl-carrier protein] + Palmitoyl-ACP (n-C16:0ACP) -> 3-Oxooctadecanoyl-[acyl-carrier protein] + acyl carrier protein + CO2  (cytosol)
   Genes: 0000000.0.peg.2012 and 0000000.0.peg.2017

17. 3-oxoacyl-[acyl-carrier-protein] reductase (n-C18:0), EC 1.1.1.100
   3-Oxooctadecanoyl-[acyl-carrier protein] + H+ + NADPH <-> (R)-3-Hydroxyoctadecanoyl-[acyl-carrier protein] + NADP+  (cytosol)
   Genes: 0000000.0.peg.2016 or 0000000.0.peg.2058 or 0000000.0.peg.2529 or 0000000.0.peg.337

18. 3-hydroxyacyl-[acyl-carrier-protein] dehydratase (n-C18:0), EC 4.2.1.59
   (R)-3-Hydroxyoctadecanoyl-[acyl-carrier protein] -> H2O + trans-octadec-2-enoyl-[acyl-carrier protein]  (cytosol)
   Genes: 0000000.0.peg.2019

19. 3-oxoacyl-[acyl-carrier-protein] synthase (n-C6:0), EC 2.3.1.41
   Butyryl-ACP (n-C4:0ACP) + H+ + Malonyl-[acyl-carrier protein] -> 3-Oxohexanoyl-[acyl-carrier protein] + acyl carrier protein + CO2  (cytosol)
   Genes: 0000000.0.peg.2012 and 0000000.0.peg.2017

20. 3-oxoacyl-[acyl-carrier-protein] reductase (n-C6:0), EC 1.1.1.100
   3-Oxohexanoyl-[acyl-carrier protein] + H+ + NADPH <-> (R)-3-Hydroxyhexanoyl-[acyl-carrier protein] + NADP+  (cytosol)
   Genes: 0000000.0.peg.2016 or 0000000.0.peg.2058 or 0000000.0.peg.2529 or 0000000.0.peg.337

21. 3-hydroxyacyl-[acyl-carrier-protein] dehydratase (n-C6:0), EC 4.2.1.59
   (R)-3-Hydroxyhexanoyl-[acyl-carrier protein] -> H2O + trans-Hex-2-enoyl-[acyl-carrier protein]  (cytosol)
   Genes: 0000000.0.peg.2019

22. 3-oxoacyl-[acyl-carrier-protein] synthase (n-C8:0), EC 2.3.1.41
   H+ + Hexanoyl-ACP (n-C6:0ACP) + Malonyl-[acyl-carrier protein] -> 3-Oxooctanoyl-[acyl-carrier protein] + acyl carrier protein + CO2  (cytosol)
   Genes: 0000000.0.peg.2012 and 0000000.0.peg.2017

23. 3-oxoacyl-[acyl-carrier-protein] reductase (n-C8:0), EC 1.1.1.100
   3-Oxooctanoyl-[acyl-carrier protein] + H+ + NADPH <-> (R)-3-Hydroxyoctanoyl-[acyl-carrier protein] + NADP+  (cytosol)
   Genes: 0000000.0.peg.2016 or 0000000.0.peg.2058 or 0000000.0.peg.2529 or 0000000.0.peg.337

24. 3-hydroxyacyl-[acyl-carrier-protein] dehydratase (n-C8:0), EC 4.2.1.59
   (R)-3-Hydroxyoctanoyl-[acyl-carrier protein] -> H2O + trans-Oct-2-enoyl-[acyl-carrier protein]  (cytosol)
   Genes: 0000000.0.peg.2019

25. glucosamine-1-phosphate N-acetyltransferase, EC 2.3.1.157
   Acetyl-CoA + D-Glucosamine 1-phosphate -> N-Acetyl-D-glucosamine 1-phosphate + CoA + H+  (cytosol)
   Genes: 411462.6.peg.1142

26. UDP-N-acetylglucosamine diphosphorylase, EC 2.7.7.23
   N-Acetyl-D-glucosamine 1-phosphate + H+ + UTP -> Diphosphate + UDP-N-acetyl-alpha-D-glucosamine(2-)  (cytosol)
   Genes: 411462.6.peg.1142

27. UDP-N-acetylglucosamine-N-acetylmuramyl-(pentapeptide)pyrophosphoryl-undecaprenol N-acetylglucosamine transferase, EC 2.4.1.227
   UDP-N-acetyl-alpha-D-glucosamine(2-) + Undecaprenyl-diphospho-N-acetylmuramoyl-L-alanyl-D-glutamyl-meso-2,6-diaminopimeloyl-D-alanyl-D-alanine -> H+ + Undecaprenyl-diphospho-N-acetylmuramoyl-(N-acetylglucosamine)-L-ala-D-glu-meso-2,6-diaminopimeloyl-D-ala-D-ala + UDP  (cytosol)
   Genes: 0000000.0.peg.2603

28. glucose-1-phosphate thymidylyltransferase, EC 2.7.7.24
   dTTP + D-Glucose 1-phosphate + H+ -> dTDP-glucose(2-) + Diphosphate  (cytosol)
   Genes: 0000000.0.peg.2368

29. dTDPglucose 4,6-dehydratase, EC 4.2.1.46
   dTDP-glucose(2-) -> dTDP-4-dehydro-6-deoxy-alpha-D-glucose(2-) + H2O  (cytosol)
   Genes: 0000000.0.peg.2367

30. dTDP-4-dehydrorhamnose 3,5-epimerase, EC 5.1.3.13
   dTDP-4-dehydro-6-deoxy-alpha-D-glucose(2-) -> dTDP-4-dehydro-6-deoxy-L-mannose(2-)  (cytosol)
   Genes: 0000000.0.peg.2365

31. glutamine-fructose-6-phosphate transaminase, EC 2.6.1.16
   D-Fructose 6-phosphate + L-glutamine -> D-Glucosamine 6-phosphate + L-glutamate(1-)  (cytosol)
   Genes: 411462.6.peg.1943

32. phosphoglucosamine mutase, EC 5.4.2.10
   D-Glucosamine 1-phosphate <-> D-Glucosamine 6-phosphate  (cytosol)
   Genes: 411462.6.peg.1942

33. glutamate racemase, EC 5.1.1.3
   D-Glutamate <-> L-glutamate(1-)  (cytosol)
   Genes: 411462.6.peg.805

34. UDP-N-acetylenolpyruvoylglucosamine reductase, EC 1.1.1.158
   H+ + NADPH + UDP-N-acetyl-3-O-(1-carboxyvinyl)-D-glucosamine -> NADP+ + UDP-N-acetylmuramate  (cytosol)
   Genes: 0000000.0.peg.1979

35. UDP-N-acetylmuramoyl-L-alanine synthetase, EC 6.3.2.8
   L-alanine + ATP + UDP-N-acetylmuramate -> ADP + H+ + phosphate + UDP-N-acetylmuramoyl-L-alanine  (cytosol)
   Genes: 0000000.0.peg.1349

36. UDP-N-acetylmuramoyl-L-alanyl-D-glutamate synthetase, EC 6.3.2.9
   ATP + D-Glutamate + UDP-N-acetylmuramoyl-L-alanine -> ADP + H+ + phosphate + UDP-N-acetylmuramoyl-L-alanyl-D-glutamate  (cytosol)
   Genes: 0000000.0.peg.980

37. UDP-N-acetylmuramoyl-L-alanyl-D-glutamyl-meso-2,6-diaminopimelate synthetase, EC 6.3.2.13
   meso-2,6-Diaminoheptanedioate + ATP + UDP-N-acetylmuramoyl-L-alanyl-D-glutamate -> ADP + H+ + phosphate + UDP-N-acetylmuramoyl-L-alanyl-D-gamma-glutamyl-meso-2,6-diaminopimelate  (cytosol)
   Genes: 0000000.0.peg.1605

38. UDP-N-acetylmuramoyl-L-alanyl-D-glutamyl-meso-2,6-diaminopimeloyl-D-alanyl-D-alanine synthetase, EC 6.3.2.15
   D-Alanyl-D-alanine + ATP + UDP-N-acetylmuramoyl-L-alanyl-D-gamma-glutamyl-meso-2,6-diaminopimelate -> ADP + H+ + phosphate + UDP-N-acetylmuramoyl-L-alanyl-D-glutamyl-meso-2,6-diaminopimeloyl-D-alanyl-D-alanine  (cytosol)
   Genes: 0000000.0.peg.819

39. phospho-N-acetylmuramoyl-pentapeptide-transferase (meso-2,6-diaminopimelate), EC 2.7.8.13
   Undecaprenyl phosphate + UDP-N-acetylmuramoyl-L-alanyl-D-glutamyl-meso-2,6-diaminopimeloyl-D-alanyl-D-alanine -> Undecaprenyl-diphospho-N-acetylmuramoyl-L-alanyl-D-glutamyl-meso-2,6-diaminopimeloyl-D-alanyl-D-alanine + UMP  (cytosol)
   Genes: 0000000.0.peg.981

40. undecaprenyl-diphosphatase, EC 3.6.1.27
   H2O + Undecaprenyl diphosphate -> H+ + phosphate + Undecaprenyl phosphate  (cytosol)
   Genes: 0000000.0.peg.1273

41. UDPgalactopyranose mutase, EC 5.4.99.9
   UDP-D-galactose(2-) -> UDP-D-galacto-1,4-furanose  (cytosol)
   Genes: 0000000.0.peg.1941